Pyruvate metabolism in Neisseria mucosa
Subsystem of 488.146 (emmamglass/PATHGENN), a genome-scale metabolic model of Neisseria mucosa. It holds 12 reactions and 15 genes.
The model file names no subsystems; reactions are grouped by the subsystem or pathway that their identifiers have in BiGG, VMH, KEGG or MetaCyc, so a group may be only a fragment of its pathway.
Gene identifiers with a prefix, such as nsf:FAH66_08470, appear to be sequence matches in KEGG and can belong to other species.

- FAD + L-Malate ⇌ FADH2 + Oxaloacetate in the cytosol. (S)-Malate:(acceptor) oxidoreductase (EC 1.1.5.4), encoded by nsf:FAH66_08470 or acti:UA75_05545.
- H2O + CO2 + Phosphoenolpyruvate ⇌ Phosphate + Oxaloacetate + H+ in the cytosol. Phosphoenolpyruvate Carboxylase (EC 4.1.1.31), encoded by nsf:FAH66_00090.
- (R)-S-Lactoylglutathione + H2O ⇌ GSH + H+ + D-Lactate in the cytosol. Glyoxalase Ii (EC 3.1.2.6), encoded by nsf:FAH66_08050 or srg:XF24_00487 or nsf:FAH66_03785 or sht:KO02_11535.
- (R)-S-Lactoylglutathione ⇌ 2-Oxopropanal + GSH in the cytosol. (R)-S-Lactoylglutathione methylglyoxal-lyase (isomerizing) (EC 4.4.1.5), encoded by nsf:FAH66_05175.
- H2O + NAD + 2-Oxopropanal ⇌ NADH + Pyruvate + 2 H+ in the cytosol. Aldehyde Dehydrogenase (EC 1.2.1.22, 1.2.1.23, 1.2.1.3), encoded by nfv:FAH67_10145.
- D-Lactate + NAD ⇌ NADH + Pyruvate + H+ in the cytosol. D-Lactate Dehydrogenase (EC 1.1.1.28), encoded by nsf:FAH66_04705.
- NADP + L-Malate ⇌ NADPH + CO2 + Pyruvate in the cytosol. Malate Dehydrogenase (Oxaloacetate Decarboxylating) (Nadp+) (EC 1.1.1.40), encoded by nfv:FAH67_05530.
- CoA + Pyruvate ⇌ Acetyl-CoA + Formate in the cytosol. Pyruvate Formate Lyase (EC 2.3.1.54), encoded by nsf:FAH66_03375.
- NTP + Pyruvate ⇌ NDP + Phosphoenolpyruvate + H+ in the cytosol. NTP:pyruvate O2-phosphotransferase (EC 2.7.1.40), encoded by nsf:FAH66_08965.
- H2O + ATP + Pyruvate → Phosphate + AMP + Phosphoenolpyruvate + 3 H+ in the cytosol. ATP:pyruvate, water phosphotransferase (EC 2.7.9.2), encoded by nsf:FAH66_06150.
- L-Lactate + 2 Cytochrome c3+ ⇌ Pyruvate + 2 H+ + 2 Cytochrome c2+ in the cytosol. L-Lactate Dehydrogenase (Ferricytochrome) (EC 1.1.2.3), encoded by nsf:FAH66_03490.
- L-Lactaldehyde + H2O + NAD ⇌ NADH + 2 H+ + L-Lactate in the cytosol. (S)-lactaldehyde:NAD+ oxidoreductase (EC 1.2.1.-, 1.2.1.21, 1.2.1.22), encoded by nfv:FAH67_10145.

Genes: nsf:FAH66_04705, nsf:FAH66_08470, acti:UA75_05545, nsf:FAH66_08050, srg:XF24_00487, nsf:FAH66_03785, sht:KO02_11535, nfv:FAH67_05530, nsf:FAH66_03375, nsf:FAH66_08965, nsf:FAH66_06150, nsf:FAH66_00090, nsf:FAH66_05175, nsf:FAH66_03490, nfv:FAH67_10145